# Cardiolipin Biosynthesis CL(i-12:0/16:0/18:0/22:0) (SMP0686022)

Organism: Rattus norvegicus
Category: Metabolite Pathway / Metabolic
Propagated by homology from SMP0235179

## Description
Cardiolipin (CL) is an important component of the inner mitochondrial membrane where it constitutes about 20% of the total lipid composition. It is essential for the optimal function of numerous enzymes that are involved in mitochondrial energy metabolism (Wikipedia). Cardiolipin biosynthesis occurs mainly in the mitochondria, but there also exists an alternative synthesis route for CDP-diacylglycerol that takes place in the endoplasmic reticulum. This second route may supplement this pathway. All membrane-localized enzymes are coloured dark green in the image. First, dihydroxyacetone phosphate (or glycerone phosphate) from glycolysis is used by the cytosolic enzyme glycerol-3-phosphate dehydrogenase [NAD(+)] to synthesize sn-glycerol 3-phosphate. Second, the mitochondrial outer membrane enzyme glycerol-3-phosphate acyltransferase esterifies an acyl-group to the sn-1 position of sn-glycerol 3-phosphate to form 1-acyl-sn-glycerol 3-phosphate (lysophosphatidic acid or LPA). Third, the enzyme 1-acyl-sn-glycerol-3-phosphate acyltransferase converts LPA into phosphatidic acid (PA or 1,2-diacyl-sn-glycerol 3-phosphate) by esterifying an acyl-group to the sn-2 position of the glycerol backbone. PA is then transferred to the inner mitochondrial membrane to continue cardiolipin synthesis. Fourth, magnesium-dependent phosphatidate cytidylyltransferase catalyzes the conversion of PA into CDP-diacylglycerol. Fifth, CDP-diacylglycerol--glycerol-3-phosphate 3-phosphatidyltransferase synthesizes phosphatidylglycerophosphate (PGP). Sixth, phosphatidylglycerophosphatase and protein-tyrosine phosphatase dephosphorylates PGP to form phosphatidylglycerol (PG). Last, cardiolipin synthase catalyzes the synthesis of cardiolipin by transferring a phosphatidyl group from a second CDP-diacylglycerol to PG. It requires a divalent metal cation cofactor.

## References
PMID 15057822, PMID 22673903, PMID 15489334, PMID 15632090